One subsystem of bin1_SPAdes_re-assembly_contigs.fa_assembly.RAST.mdl (vicru93/Community-scale-metabolic-modelling-in-AD), a genome-scale metabolic model of an organism or community that the file does not name: 14 reactions and 18 genes.
The model file names no subsystems; reactions are grouped by the subsystem or pathway that their identifiers have in BiGG, VMH, KEGG or MetaCyc, so a group may be only a fragment of its pathway.

1. phosphoenolpyruvate:D-arabinose-5-phosphate C-(1-carboxyvinyl)transferase (phosphate-hydrolysing, 2-carboxy-2-oxoethyl-forming), EC 2.5.1.55, 4.1.2.16
   H2O + Phosphoenolpyruvate + D-Arabinose5-phosphate -> Phosphate + 3-Deoxy-D-manno-octulosonate8-phosphate  (cytosol)
   Genes: bin1_SPAdes_re-assembly_contigs.fa_assembly.RAST.CDS.973 and bin1_SPAdes_re-assembly_contigs.fa_assembly.RAST.CDS.973_mRNA

2. 3-Deoxy-D-manno-octulosonate-8-phosphate 8-phosphohydrolase, EC 3.1.3.45
   H2O + 3-Deoxy-D-manno-octulosonate8-phosphate -> Phosphate + KDO  (cytosol)

3. CTP:3-deoxy-D-manno-octulosonate cytidylyltransferase, EC 2.7.7.38
   CTP + KDO -> PPi + H+ + CMP-KDO  (cytosol)
   Genes: bin1_SPAdes_re-assembly_contigs.fa_assembly.RAST.CDS.203 and bin1_SPAdes_re-assembly_contigs.fa_assembly.RAST.CDS.203_mRNA

4. CMP-3-deoxy-D-manno-oct-2-ulosonate:(KDO)-lipid IVA 3-deoxy-D-manno-oct-2-ulosonate transferase, EC 2.4.99.13
   KDO-lipid IV(A) + CMP-KDO -> CMP + H+ + kdo2-lipid iva  (cytosol)

5. Endotoxin Synthesis (lauroyl transferase), EC 2.3.1.241, 2.3.1.-
   kdo2-lipid iva + Dodecanoyl-ACP -> Lauroyl-KDO2-lipid IV(A) + ACP  (cytosol)

6. CMP-3-deoxy-D-manno-oct-2-ulosonate:lipid IVA 3-deoxy-D-manno-oct-2-ulosonate transferase, EC 2.4.99.12
   CMP-KDO + Lipid IV(A) -> CMP + H+ + KDO-lipid IV(A)  (cytosol)

7. D-glycero-beta-D-manno-heptose-7-phosphate aldose-ketose-isomerase, EC 5.3.1.28
   Sedoheptulose7-phosphate <-> D-Glycero-D-manno-heptose7-phosphate  (cytosol)
   Genes: bin1_SPAdes_re-assembly_contigs.fa_assembly.RAST.CDS.602_mRNA and bin1_SPAdes_re-assembly_contigs.fa_assembly.RAST.CDS.602

8. (R)-3-Hydroxytetradecanoly-[acyl-carrier-protein]:UDP-N-acetyl-glucosamine 3-O-(3-hydroxytetradecanoyl)transferase, EC 2.3.1.129
   UDP-N-acetylglucosamine + H+ + HMA -> UDP-3-O-(beta-hydroxymyristoyl)-N-acetylglucosamine + ACP  (cytosol)
   Genes: bin1_SPAdes_re-assembly_contigs.fa_assembly.RAST.CDS.749 and bin1_SPAdes_re-assembly_contigs.fa_assembly.RAST.CDS.1517_mRNA and bin1_SPAdes_re-assembly_contigs.fa_assembly.RAST.CDS.1517 and bin1_SPAdes_re-assembly_contigs.fa_assembly.RAST.CDS.749_mRNA

9. UDP-3-O-[(3R)-3-hydroxymyristoyl]-N-acetylglucosamine amidohydrolase, EC 3.5.1.108
   H2O + UDP-3-O-(beta-hydroxymyristoyl)-N-acetylglucosamine <-> Acetate + UDP-3-O-(beta-hydroxymyristoyl)-D-glucosamine  (cytosol)
   Genes: bin1_SPAdes_re-assembly_contigs.fa_assembly.RAST.CDS.1518 and bin1_SPAdes_re-assembly_contigs.fa_assembly.RAST.CDS.1703

10. (3R)-3-hydroxymyristoyl-[acyl-carrier protein]:UDP-3-O-[(3R)-3-hydroxymyristoyl]-alpha-D-glucosamine N-acetyltransferase, EC 2.3.1.191
   UDP-3-O-(beta-hydroxymyristoyl)-D-glucosamine + HMA -> UDP-2,3-bis(3-hydroxytetradecanoyl)glucosamine + ACP  (cytosol)
   Genes: bin1_SPAdes_re-assembly_contigs.fa_assembly.RAST.CDS.712 and bin1_SPAdes_re-assembly_contigs.fa_assembly.RAST.CDS.1702

11. UDP-2,3-bis(3-hydroxytetradecanoyl)glucosamine:2,3-bis-(3-hydroxytetradecanoyl)-alpha-D-glucosaminyl-1-phosphate 2,3-bis(3-hydroxytetradecanoyl)-glucosaminyltransferase, EC 2.4.1.182
   UDP-2,3-bis(3-hydroxytetradecanoyl)glucosamine + Lipid X <-> UDP + Lipid A disaccharide  (cytosol)
   Genes: bin1_SPAdes_re-assembly_contigs.fa_assembly.RAST.CDS.475_mRNA and bin1_SPAdes_re-assembly_contigs.fa_assembly.RAST.CDS.475

12. ATP:2,3,2',3'-tetrakis(3-hydroxytetradecanoyl)-D-glucosaminyl-beta-D-1,6-glucosaminyl-alpha-phosphate 4-O'-phosphotransferase, EC 2.7.1.130
   ATP + Lipid A disaccharide -> ADP + H+ + Lipid IV(A)  (cytosol)
   Genes: bin1_SPAdes_re-assembly_contigs.fa_assembly.RAST.CDS.1003_mRNA and bin1_SPAdes_re-assembly_contigs.fa_assembly.RAST.CDS.1003

13. UDP-2,3-bis[(3R)-3-hydroxymyristoyl]-alpha-D-glucosamine 2,3-bis[(3R)-3-hydroxymyristoyl]-beta-D-glucosaminyl 1-phosphate phosphohydrolase, EC 3.6.1.54
   H2O + UDP-2,3-bis(3-hydroxytetradecanoyl)glucosamine -> 2 H+ + UMP + Lipid X  (cytosol)

14. D-glycero-alpha-D-manno-heptose 7-phosphate aldose-ketose-isomerase, EC 5.3.1.28
   Sedoheptulose7-phosphate <-> (5R)-5-[(1R)-1-hydroxy-2-(phosphonatooxy)ethyl]-alpha-D-lyxopyranose  (cytosol)
   Genes: bin1_SPAdes_re-assembly_contigs.fa_assembly.RAST.CDS.602_mRNA and bin1_SPAdes_re-assembly_contigs.fa_assembly.RAST.CDS.602

Subsystem: Lipopolysaccharide biosynthesis